Cardiolipin Biosynthesis CL(i-12:0/15:0/20:0/20:0) (SMP0232409)

Organism: Homo sapiens
Category: Metabolite Pathway / Metabolic

Summary:
Cardiolipin (CL) is an important component of the inner mitochondrial membrane where it constitutes about 20% of the total lipid composition. It is essential for the optimal function of numerous enzymes that are involved in mitochondrial energy metabolism (Wikipedia). Cardiolipin biosynthesis occurs mainly in the mitochondria, but there also exists an alternative synthesis route for CDP-diacylglycerol that takes place in the endoplasmic reticulum. This second route may supplement this pathway. All membrane-localized enzymes are coloured dark green in the image. First, dihydroxyacetone phosphate (or glycerone phosphate) from glycolysis is used by the cytosolic enzyme glycerol-3-phosphate dehydrogenase [NAD(+)] to synthesize sn-glycerol 3-phosphate. Second, the mitochondrial outer membrane enzyme glycerol-3-phosphate acyltransferase esterifies an acyl-group to the sn-1 position of sn-glycerol 3-phosphate to form 1-acyl-sn-glycerol 3-phosphate (lysophosphatidic acid or LPA). Third, the enzyme 1-acyl-sn-glycerol-3-phosphate acyltransferase converts LPA into phosphatidic acid (PA or 1,2-diacyl-sn-glycerol 3-phosphate) by esterifying an acyl-group to the sn-2 position of the glycerol backbone. PA is then transferred to the inner mitochondrial membrane to continue cardiolipin synthesis. Fourth, magnesium-dependent phosphatidate cytidylyltransferase catalyzes the conversion of PA into CDP-diacylglycerol. Fifth, CDP-diacylglycerol--glycerol-3-phosphate 3-phosphatidyltransferase synthesizes phosphatidylglycerophosphate (PGP). Sixth, phosphatidylglycerophosphatase and protein-tyrosine phosphatase dephosphorylates PGP to form phosphatidylglycerol (PG). Last, cardiolipin synthase catalyzes the synthesis of cardiolipin by transferring a phosphatidyl group from a second CDP-diacylglycerol to PG. It requires a divalent metal cation cofactor.

Reactions among these elements:
1. Dihydroxyacetone phosphate + NADH => Glycerol 3-phosphate + NAD; catalyst: Glycerol-3-phosphate dehydrogenase [NAD(+)], cytoplasmic (GPD1)
2. Isododecanoyl-CoA + Glycerol 3-phosphate => Coenzyme A + LysoPA(i-12:0/0:0); catalyst: Glycerol-3-phosphate acyltransferase (GPAM)

Proteins:
Glycerol-3-phosphate dehydrogenase [NAD(+)], cytoplasmic (GPD1, P21695); 1-Acyl-sn-glycerol-3-phosphate acyltransferase epsilon (AGPAT5, Q9NUQ2); Phosphatidate cytidylyltransferase 2 (CDS2, O95674); CDP-diacylglycerol--glycerol-3-phosphate 3-phosphatidyltransferase, mitochondrial (PGS1, Q32NB8); Phosphatidylglycerophosphatase and protein-tyrosine phosphatase 1 (PTPMT1, Q8WUK0); Cardiolipin synthase (CRLS1, Q9UJA2); Glycerol-3-phosphate acyltransferase

Genes in the diagram:
GPAM

Metabolites:
CDP-DG(20:0/20:0); Coenzyme A; Cytidine monophosphate; Cytidine triphosphate; Dihydroxyacetone phosphate; Glycerol 3-phosphate; Hydrogen Ion; Isododecanoyl-CoA; LysoPA(i-12:0/0:0); NAD; NADH; Pentadecanoyl-CoA; PG(16:0/16:0); Phosphate; Pyrophosphate; Water

References:
PMID 16678169, PMID 21173190, PMID 22409430, PMID 18238778, PMID 16460752, PMID 24549054, PMID 7772607, PMID 14702039, PMID 17974005